iSynCJ816-glu (hongzhonglu/AlphaGEM): Nucleotides
Organism: an organism or community that the file does not name
3 reactions and 3 genes.
The model file names no subsystems; reactions are grouped by the subsystem or pathway that their identifiers have in BiGG, VMH, KEGG or MetaCyc, so a group may be only a fragment of its pathway.

1. 3'-Phospho-5'-adenylyl sulfate 3'-phosphohydrolase (BPNT2), EC 3.1.3.7
   H2O + 3'-Phosphoadenylyl sulfate → Adenosine 5'-phosphosulfate + Phosphate  (cytosol)
   Genes: SGL_RS16880

2. Nucleoside-diphosphate kinase (ATP dIDP) (rhea_30939_c), EC 2.7.4.6
   ATP C10H12N5O13P3 + DIDP; 2'-deoxyinosine-5'-diphosphate(3-) ⇌ ADP C10H12N5O10P2 + DITP(4-)  (cytosol)
   Genes: SGL_RS12365

3. Sulfate adenylyltransferase (rhea_18133_c), EC 2.7.7.4
   ATP C10H12N5O13P3 + H+ + Sulfate → Adenosine 5'-phosphosulfate + Diphosphate  (cytosol)
   Genes: sat [SGL_RS11000]

Genes: SGL_RS16880, SGL_RS12365, sat